One subsystem of 1950536.0 (lanl/friendlyNets), a genome-scale metabolic model of Bacteroidales bacterium UBA4070: 3 reactions and 8 genes.
The model file names no subsystems; reactions are grouped by the subsystem or pathway that their identifiers have in BiGG, VMH, KEGG or MetaCyc, so a group may be only a fragment of its pathway.

reaction | equation | compartment | EC | gene rule | PMID
acetaldehyde:NAD+ oxidoreductase (CoA-acetylating) | Acetaldehyde + NAD + CoA ⇌ NADH + Acetyl-CoA + H+ | cytosol | 1.2.1.10 | MDA3821900.1 or MDA3821302.1 or MDA3823332.1 or MDA3824282.1 or MDA3824282.1 | -
4-hydroxy-2-oxopentanoate pyruvate-lyase (acetaldehyde-forming) | Pyruvate + Acetaldehyde ⇌ 4-Hydroxy-2-oxovalerate | cytosol | 4.1.3.39 | MDA3823452.1 | -
L-Phenylalanine:2-oxoglutarate aminotransferase | 2-Oxoglutarate + L-Phenylalanine ⇌ L-Glutamate + Phenylpyruvate | cytosol | 2.6.1.1, 2.6.1.5, 2.6.1.57 | MDA3823002.1 or MDA3822696.1 or MDA3823045.1 | -

Genes: MDA3821900.1, MDA3821302.1, MDA3823332.1, MDA3824282.1, MDA3823452.1, MDA3823002.1, MDA3822696.1, MDA3823045.1

Subsystem: Phenylalanine metabolism